One subsystem of AGORA 1.03 Yersinia bercovieri ATCC 43970, a genome-scale metabolic model of Yersinia bercovieri ATCC 43970: 5 reactions and 3 genes.

reaction | equation | compartment | EC | gene rule | PMID
D-2,3-Dikety 4-deoxy-epi-inisitol dehydratase | D-2,3-Diketo 4-deoxy-epi-inositol + H2O → 5-Deoxy glucuronic acid + H+ | cytosol | - | g.1013.peg.3788 | -
Myo-Inositol 1-Phosphatase | H2O + 1D-myo-inositol 1-phosphate(2-) → myo-inositol + phosphate | cytosol | 3.1.3.25 | g.1013.peg.75 | -
inositol 2 dehydrogenase | myo-inositol + NAD+ → 2-Inosose + H+ + NADH | cytosol | 1.1.1.18 | g.1013.peg.524 | -
Myo-Inositol 3-Phosphatase | H2O + 1D-myo-inositol 3-phosphate(2-) → myo-inositol + phosphate | cytosol | 3.1.3.25 | g.1013.peg.75 | -
Myo-Inositol 4-Phosphatase | H2O + 1D-myo-inositol 4-phosphate(2-) → myo-inositol + phosphate | cytosol | 3.1.3.25 | g.1013.peg.75 | -

Subsystem: Inositol phosphate metabolism